Pathway: Nucleotide metabolism - Methanobrevibacter arboriphilus
KEGG pathway maro01232
Organism: Methanobrevibacter arboriphilus (Prokaryotes > Archaea > Methanobacteriota > Methanobrevibacter)
Genes are placed on KEGG's reference pathway by orthology. The organism may not use every step.
Only part of this genome's gene assignments is listed here.
Class: Pathway map

Pyrimidine ribonucleotide biosynthesis, UMP => UDP/UTP,CDP/CTP (module M00052, complete in this genome):
(1) UMP <=> UDP. ATP + UMP <=> ADP + UDP (R00158, EC 2.7.4.22). Catalysed by uridylate kinase: MarbSA_18170.
(2) UDP <=> UTP. ATP + UDP <=> ADP + UTP (R00156, EC 2.7.4.6). Catalysed by nucleoside-diphosphate kinase: MarbSA_20460.
(3) UTP => CTP. ATP + UTP + Ammonia <=> ADP + Orthophosphate + CTP (R00571, EC 6.3.4.2). Catalysed by CTP synthase: MarbSA_01660. Alternatively: ATP + UTP + L-Glutamine + H2O <=> ADP + Orthophosphate + CTP + L-Glutamate (R00573, EC 6.3.4.2). Catalysed by CTP synthase: MarbSA_01660.
(4) CTP <=> CDP. ATP + CDP <=> ADP + CTP (R00570, EC 2.7.4.6). Catalysed by nucleoside-diphosphate kinase: MarbSA_20460.

Adenine ribonucleotide biosynthesis, IMP => ADP,ATP (module M00049, complete in this genome):
(1) IMP => N6-(1,2-Dicarboxyethyl)-AMP. GTP + IMP + L-Aspartate <=> GDP + Orthophosphate + N6-(1,2-Dicarboxyethyl)-AMP (R01135, EC 6.3.4.4). Catalysed by adenylosuccinate synthase: MarbSA_05090.
(2) N6-(1,2-Dicarboxyethyl)-AMP => AMP. N6-(1,2-Dicarboxyethyl)-AMP <=> Fumarate + AMP (R01083, EC 4.3.2.2). Catalysed by adenylosuccinate lyase: MarbSA_10840.
(3) AMP <=> ADP. ATP + AMP <=> 2 ADP (R00127, EC 2.7.4.3). Catalysed by adenylate kinase: MarbSA_06460; adenylate kinase: MarbSA_09980.
(4) ADP <=> ATP. ATP + NDP <=> ADP + Nucleoside triphosphate (R00331, EC 2.7.4.6). Catalysed by nucleoside-diphosphate kinase: MarbSA_20460.

Pyrimidine deoxyribonucleotide biosynthesis, UDP => dTTP (module M00938, partly present):
(1) UDP <=> dUDP. Reaction R02018.
(2) dUDP <=> dUTP. ATP + dUDP <=> ADP + dUTP (R02331, EC 2.7.4.6). Catalysed by nucleoside-diphosphate kinase: MarbSA_20460.
(3) dUTP => dUMP. dUTP + H2O <=> dUMP + Diphosphate (R02100, EC 3.6.1.23). Catalysed by dUTP diphosphatase: MarbSA_09840.
(4) dUMP => dTMP. dUMP + 5,10-Methylenetetrahydrofolate <=> Dihydrofolate + dTMP (R02101, EC 2.1.1.45). Catalysed by thymidylate synthase: MarbSA_19900.
(5) dTMP => dTDP. ATP + dTMP <=> ADP + dTDP (R02094, EC 2.7.4.9). Catalysed by dTMP kinase: MarbSA_08340.
(6) dTDP <=> dTTP. ATP + dTDP <=> ADP + dTTP (R02093, EC 2.7.4.6). Catalysed by nucleoside-diphosphate kinase: MarbSA_20460.

Guanine ribonucleotide biosynthesis, IMP => GDP,GTP (module M00050, partly present):
(1) IMP => Xanthosine 5'-phosphate. IMP + NAD+ + H2O <=> Xanthosine 5'-phosphate + NADH + H+ (R01130, EC 1.1.1.205). Catalysed by IMP dehydrogenase: MarbSA_00390.
(2) Xanthosine 5'-phosphate => GMP. ATP + Xanthosine 5'-phosphate + Ammonia <=> AMP + Diphosphate + GMP (R01230, EC 6.3.5.2). Catalysed by GMP synthase (glutamine-hydrolysing): MarbSA_03600, MarbSA_03620. Alternatively: ATP + Xanthosine 5'-phosphate + L-Glutamine + H2O <=> AMP + Diphosphate + GMP + L-Glutamate (R01231, EC 6.3.5.2). Catalysed by GMP synthase (glutamine-hydrolysing): MarbSA_03600, MarbSA_03620.
(3) GMP <=> GDP. Reaction R00332.
(4) GDP <=> GTP. ATP + GDP <=> ADP + GTP (R00330, EC 2.7.4.6). Catalysed by nucleoside-diphosphate kinase: MarbSA_20460.

Deoxyribonucleotide biosynthesis, ADP/GDP/CDP/UDP => dATP/dGTP/dCTP/dUTP (module M00053, partly present):
(1) ADP => dADP. Reaction R02017.
(2) dADP <=> dATP. ATP + dADP <=> ADP + dATP (R01137, EC 2.7.4.6). Catalysed by nucleoside-diphosphate kinase: MarbSA_20460.
(3) New starting compound: GDP => dGDP. Reaction R02019.
(4) dGDP <=> dGTP. ATP + dGDP <=> ADP + dGTP (R01857, EC 2.7.4.6). Catalysed by nucleoside-diphosphate kinase: MarbSA_20460.
(5) New starting compound: CDP => dCDP. Reaction R02024.
(6) dCDP <=> dCTP. ATP + dCDP <=> ADP + dCTP (R02326, EC 2.7.4.6). Catalysed by nucleoside-diphosphate kinase: MarbSA_20460.
(7) New starting compound: UDP <=> dUDP. Reaction R02018.
(8) dUDP <=> dUTP. Reaction R02331 (MarbSA_20460), as in step 2 of module M00938.

Further reactions:
IMP => Inosine. IMP + H2O <=> Inosine + Orthophosphate (R01126, EC 3.1.3.5). Catalysed by 5'/3'-nucleotidase: MarbSA_11760.
AMP => Adenosine. AMP + H2O <=> Adenosine + Orthophosphate (R00183, EC 3.1.3.5). Catalysed by 5'/3'-nucleotidase: MarbSA_11760.
GMP => Guanosine. GMP + H2O <=> Guanosine + Orthophosphate (R01227, EC 3.1.3.5). Catalysed by 5'/3'-nucleotidase: MarbSA_11760.
Adenine <=> AMP. AMP + Diphosphate <=> Adenine + 5-Phospho-alpha-D-ribose 1-diphosphate (R00190, EC 2.4.2.7). Catalysed by adenine phosphoribosyltransferase: MarbSA_13280.
Adenine => Hypoxanthine. Adenine + H2O <=> Hypoxanthine + Ammonia (R01244, EC 3.5.4.2). Catalysed by adenine deaminase: ade (MarbSA_18450).
dGMP => Deoxyguanosine. dGMP + H2O <=> Deoxyguanosine + Orthophosphate (R01968, EC 3.1.3.5). Catalysed by 5'/3'-nucleotidase: MarbSA_11760.
Cytosine => Uracil. Cytosine + H2O <=> Uracil + Ammonia (R00974, EC 3.5.4.1). Catalysed by cytosine/creatinine deaminase: MarbSA_10690.
UMP => Uridine. UMP + H2O <=> Uridine + Orthophosphate (R00963, EC 3.1.3.5). Catalysed by 5'/3'-nucleotidase: MarbSA_11760.
CMP => Cytidine. CMP + H2O <=> Cytidine + Orthophosphate (R00511, EC 3.1.3.5). Catalysed by 5'/3'-nucleotidase: MarbSA_11760.
Cytidine => CMP. ATP + Cytidine <=> ADP + CMP (R00513, EC 2.7.1.213). Catalysed by nucleoside kinase: MarbSA_13460.
CMP <=> CDP. ATP + CMP <=> ADP + CDP (R00512, EC 2.7.4.25). Catalysed by CMP/dCMP kinase: MarbSA_06430.
dUMP => dUDP. ATP + dUMP <=> ADP + dUDP (R02098, EC 2.7.4.9). Catalysed by dTMP kinase: MarbSA_08340.
dUMP => Deoxyuridine. dUMP + H2O <=> Deoxyuridine + Orthophosphate (R02102, EC 3.1.3.5). Catalysed by 5'/3'-nucleotidase: MarbSA_11760.
dCMP => Deoxycytidine. dCMP + H2O <=> Deoxycytidine + Orthophosphate (R01664, EC 3.1.3.5). Catalysed by 5'/3'-nucleotidase: MarbSA_11760.
dCMP <=> dCDP. ATP + dCMP <=> ADP + dCDP (R01665, EC 2.7.4.25). Catalysed by CMP/dCMP kinase: MarbSA_06430.
dCTP => dUTP. dCTP + H2O <=> dUTP + Ammonia (R02325, EC 3.5.4.13). Catalysed by dCTP deaminase: MarbSA_07590.
dTMP => Thymidine. dTMP + H2O <=> Thymidine + Orthophosphate (R01569, EC 3.1.3.5). Catalysed by 5'/3'-nucleotidase: MarbSA_11760.
Inosine <=> IMP. ATP + Inosine <=> ADP + IMP (R01131, EC 2.7.1.73). Catalysed by nucleoside kinase: MarbSA_13460.
Xanthosine 5'-phosphate => Xanthosine. Xanthosine 5'-phosphate + H2O <=> Xanthosine + Orthophosphate (R02719, EC 3.1.3.5). Catalysed by 5'/3'-nucleotidase: MarbSA_11760.
ATP => dATP. ATP + Formate <=> dATP + CO2 + H2O (R11634, EC 1.1.98.6). Catalysed by ribonucleoside-triphosphate reductase (formate): MarbSA_10770.
GTP => dGTP. GTP + Formate <=> dGTP + CO2 + H2O (R11633, EC 1.1.98.6). Catalysed by ribonucleoside-triphosphate reductase (formate): MarbSA_10770.
UTP => dUTP. UTP + Formate <=> dUTP + CO2 + H2O (R11635, EC 1.1.98.6). Catalysed by ribonucleoside-triphosphate reductase (formate): MarbSA_10770.
CTP => dCTP. CTP + Formate <=> dCTP + CO2 + H2O (R11636, EC 1.1.98.6). Catalysed by ribonucleoside-triphosphate reductase (formate): MarbSA_10770.
Guanosine <=> GMP. ATP + Guanosine <=> ADP + GMP (R01228, EC 2.7.1.73). Catalysed by nucleoside kinase: MarbSA_13460.
XTP => Xanthosine 5'-phosphate. XTP + H2O <=> Xanthosine 5'-phosphate + Diphosphate (R02720, EC 3.6.1.66). Catalysed by XTP/dITP diphosphohydrolase: MarbSA_11610.
dIDP <=> dITP. ATP + dIDP <=> ADP + dITP (R03530, EC 2.7.4.6). Catalysed by nucleoside-diphosphate kinase: MarbSA_20460.
dITP => 2'-Deoxyinosine 5'-phosphate. dITP + H2O <=> 2'-Deoxyinosine 5'-phosphate + Diphosphate (R03531, EC 3.6.1.66). Catalysed by XTP/dITP diphosphohydrolase: MarbSA_11610.
2'-Deoxyinosine 5'-phosphate => Deoxyinosine. 2'-Deoxyinosine 5'-phosphate + H2O <=> Deoxyinosine + Orthophosphate (R12958, EC 3.1.3.5). Catalysed by 5'/3'-nucleotidase: MarbSA_11760.
IDP <=> ITP. ATP + IDP <=> ADP + ITP (R00722, EC 2.7.4.6). Catalysed by nucleoside-diphosphate kinase: MarbSA_20460.
dAMP <=> dADP. ATP + dAMP <=> ADP + dADP (R01547, EC 2.7.4.3). Catalysed by adenylate kinase: MarbSA_06460; adenylate kinase: MarbSA_09980.
dAMP => Deoxyadenosine. dAMP + H2O <=> Deoxyadenosine + Orthophosphate (R02088, EC 3.1.3.5). Catalysed by 5'/3'-nucleotidase: MarbSA_11760.

Modules complete in this genome:
Adenine ribonucleotide biosynthesis, IMP => ADP,ATP (M00049)
Pyrimidine ribonucleotide biosynthesis, UMP => UDP/UTP,CDP/CTP (M00052)
